One subsystem of Pseudomonas_aeruginosa_PAO1_SEED_model (liaochen1988/Source_code_for_Pseudomonas_Metabolomics_Paper), a genome-scale metabolic model of Pseudomonas aeruginosa PAO1: 3 reactions and 4 genes.
The model file names no subsystems; reactions are grouped by the subsystem or pathway that their identifiers have in BiGG, VMH, KEGG or MetaCyc, so a group may be only a fragment of its pathway.

1. CTP:ethanolamine-phosphate cytidylyltransferase, EC 2.7.7.14
   CTP + Ciliatine <=> PPi + H+ + CMPciliatine  (cytosol_0)
   Genes: fig|287.6655.peg.4235 or fig|287.6655.peg.5180

2. (2-Aminoethyl)phosphonate:pyruvate aminotransferase, EC 2.6.1.37
   Pyruvate + Ciliatine <=> L-Alanine + Phosphonoacetaldehyde  (cytosol_0)
   Genes: fig|287.6655.peg.1381

3. 2-Phosphonoacetaldehyde phosphonohydrolase, EC 3.11.1.1
   H2O + Phosphonoacetaldehyde => Phosphate + H+ + Acetaldehyde  (cytosol_0)
   Genes: fig|287.6655.peg.1382

Genes: fig|287.6655.peg.4235, fig|287.6655.peg.5180, fig|287.6655.peg.1382, fig|287.6655.peg.1381

Subsystem: Phosphonate and phosphinate metabolism